One subsystem of 592026.3 (emmamglass/ProbioticsAndWomensHealth), a genome-scale metabolic model of Catonella morbi ATCC 51271: 3 reactions and 2 genes.
The model file names no subsystems; reactions are grouped by the subsystem or pathway that their identifiers have in BiGG, VMH, KEGG or MetaCyc, so a group may be only a fragment of its pathway.
Gene identifiers with a prefix, such as vff:VITFI_CDS0187, appear to be sequence matches in KEGG and can belong to other species.

reaction | equation | compartment | EC | gene rule | PMID
Phosphoribosyl-Atp Pyrophosphatase | Phosphoribosyl-ATP + H2O -> Phosphoribosyl-AMP + PPi + 2 H+ | cytosol | 3.6.1.31 | vff:VITFI_CDS0187 | -
1-(5-phospho-D-ribosyl)-AMP 1,6-hydrolase | H2O + Phosphoribosyl-AMP <-> phosphoribosylformiminoaicar-phosphate | cytosol | 3.5.4.19 | vff:VITFI_CDS0187 | -
4-imidazolone-5-propanoate amidohydrolase | 4-Imidazolone-5-propanoate + H2O -> N-Formimino-L-glutamate | cytosol | 3.5.2.7 | msv:Mesil_1634 | -

Subsystem: Histidine metabolism